One subsystem of AGORA2 Acinetobacter baumannii ABNIH23, a genome-scale metabolic model of Acinetobacter baumannii ABNIH23, version 2.01: 36 reactions and 45 genes.

- (S)-3-Hydroxyisobutyryl-CoA + H2O => 3-hydroxy-2-methylpropanoate + CoA + H+ in the cytosol. 3-hydroxyisobutyryl-CoA hydrolase (EC 3.1.2.4), encoded by ABNIH23_RS31325 or ABNIH23_RS27510. MetaNetX MNXR32754.
- 3-hydroxy-2-methylpropanoate + NAD+ => 2-methyl-3-oxopropanoate + H+ + NADH in the cytosol. 3 hydroxyisobutyrate dehydrogenase (EC 1.1.1.31), encoded by ABNIH23_RS31305 or (ABNIH23_RS38430 or ABNIH23_RS29695 or ABNIH23_RS26350 or ABNIH23_RS26560 or ABNIH23_RS26825). MetaNetX MNXR2960.
- 2-methyl-3-oxopropanoate + CoA + NAD+ => CO2 + NADH + Propanoyl-CoA in the cytosol. methylmalonate-semialdehyde dehydrogenase (EC 1.2.1.27), encoded by ABNIH23_RS28215 or ABNIH23_RS30575 or ABNIH23_RS31300. MetaNetX MNXR3609.
- 2 isobutyryl-CoA(4-) + O2 => 2 2-Methylprop-2-enoyl-CoA + 2 H2O in the cytosol. acyl-CoA dehydrogenase (Isobutiryl-CoA) (EC 1.3.8.1), encoded by ABNIH23_RS31315 or ABNIH23_RS26390 or ABNIH23_RS26830 or ABNIH23_RS26335. MetaNetX MNXR428.
- FAD + isobutyryl-CoA(4-) <=> 2-Methylprop-2-enoyl-CoA + FADH2 in the cytosol. 2-Methylpropanoyl-coa[c]:(acceptor) 2,3-oxidoreductase (EC 1.3.8.1, 1.3.8.7, 1.3.99.12), encoded by ABNIH23_RS31905. MetaNetX MNXR81485.
- (R)-2,3-Dihydroxy-3-methylbutanoate => 3-methyl-2-oxobutanoate + H2O in the cytosol. dihydroxy-acid dehydratase (2,3-dihydroxy-3-methylbutanoate) (EC 4.2.1.9), encoded by 1094487.3.1397.peg. MetaNetX MNXR68691.
- 3-Carboxy-3-hydroxy-4-methylpentanoate + CoA + H+ <=> 3-methyl-2-oxobutanoate + Acetyl-CoA + H2O in the cytosol. 3-methyl-2-oxobutanoate synthase (EC 2.3.3.13, 4.1.3.12), encoded by 1094487.3.3265.peg. MetaNetX MNXR3135.
- 2-Oxoglutarate + L-valine <=> 3-methyl-2-oxobutanoate + L-glutamate in the cytosol. Valine Transaminase (EC 2.6.1.42, 2.6.1.6), encoded by 1094487.3.1122_18.peg. KEGG R01214; MetaNetX MNXR96230.
- 2-Oxoglutarate + L-isoleucine <=> 3-methyl-2-oxopentanoate + L-glutamate in the cytosol. Isoleucine Transaminase (EC 2.6.1.42), encoded by 1094487.3.1122_18.peg. Rhea 24804; KEGG R02199; MetaNetX MNXR96228.
- 3-methyl-2-oxopentanoate + CoA + NAD+ => 2-methylbutanoyl-CoA(4-) + CO2 + NADH in the cytosol. 2-oxoisovalerate dehydrogenase (acylating; 3-methyl-2-oxopentanoate) (EC 1.2.1.25), no gene assigned. MetaNetX MNXR79602.
- 2-methylbutanoyl-CoA(4-) + FAD <=> 2-methylcrotonoyl-CoA(4-) + FADH2 in the cytosol. (S)-2-methylbutanoyl-coa[c]:acceptor 2,3-oxidoreductase (EC 1.3.8.1, 1.3.8.7, 1.3.99.12), encoded by ABNIH23_RS31905. MetaNetX MNXR81481.
- 2 2-methylbutanoyl-CoA(4-) + O2 => 2 2-methylcrotonoyl-CoA(4-) + 2 H2O in the cytosol. (S)-2-methylbutanoyl-CoA:oxygen 2,3-oxidoreductase (EC 1.3.8.1), encoded by (ABNIH23_RS28765 or ABNIH23_RS25515 or ABNIH23_RS34185 or ABNIH23_RS24300 or ABNIH23_RS37130 or ABNIH23_RS22570) or (ABNIH23_RS31315 or ABNIH23_RS26390 or ABNIH23_RS26830 or ABNIH23_RS26335). MetaNetX MNXR79601.
- 2-Oxoglutarate + L-leucine <=> 4-methyl-2-oxopentanoate + L-glutamate in the cytosol. Leucine Transaminase (EC 2.6.1.42, 2.6.1.6, 2.6.1.67), encoded by 1094487.3.1122_18.peg. Rhea 18324; KEGG R01090; MetaNetX MNXR96229.
- 4-methyl-2-oxopentanoate + CoA + NAD+ <=> CO2 + Isovaleryl-CoA + NADH in the cytosol. 2-oxoisovalerate dehydrogenase (acylating; 4-methyl-2-oxopentaoate) (EC 1.2.1.25), no gene assigned. MetaNetX MNXR3955.
- FAD + Isovaleryl-CoA <=> 3-methylbut-2-enoyl-CoA(4-) + FADH2 in the cytosol. 3-Methylbutanoyl-CoA:(acceptor) 2,3-oxidoreductase (EC 1.3.8.4), encoded by ABNIH23_RS34110. MetaNetX MNXR81484.
- 3-methylbut-2-enoyl-CoA(4-) + ATP + Bicarbonate <=> trans-3-methylglutaconyl-CoA(5-) + ADP + H+ + phosphate in the cytosol. Methylcrotonyl-CoA carboxylase (EC 6.4.1.4), encoded by ABNIH23_RS34125 or (unknown gene and ABNIH23_RS34115). MetaNetX MNXR3438.
- Hydroxymethylglutaryl-CoA <=> trans-3-methylglutaconyl-CoA(5-) + H2O in the cytosol. (S)-3-Hydroxy-3-methylglutaryl-CoA hydro-lyase (EC 4.2.1.18), encoded by ABNIH23_RS34120. MetaNetX MNXR3519.
- D-erythro-3-Methylmalate + NAD+ => 2-Oxobutanoate + CO2 + NADH in the cytosol. (2R,3S)-3-methylmalate:NAD+ oxidoreductase, encoded by 1094487.3.806.peg.
- 2-Oxobutanoate + Hydroxy ethyl Thiamin diphosphate <=> (S)-2-Aceto-2-hydroxybutanoate + Thiamine diphosphate in the cytosol. (S)-2-Aceto-2-hydroxybutanoate pyruvate-lyase (carboxylating) (EC 2.2.1.6), encoded by 1094487.3.3476_7.peg or 1094487.3.3477_6.peg. MetaNetX MNXR79679.
- (S)-2-Aceto-2-hydroxybutanoate <=> (R)-3-Hydroxy-3-methyl-2-oxopentanoate in the cytosol. (S)-2-Aceto-2-hydroxybutanoate isomerase (EC 1.1.1.86, 5.4.99.3), encoded by ABNIH23_RS37730. MetaNetX MNXR76597.
- (R)-2,3-Dihydroxy-3-methylpentanoate + NADP+ <=> (R)-3-Hydroxy-3-methyl-2-oxopentanoate + H+ + NADPH in the cytosol. (R)-2,3-Dihydroxy-3-methylpentanoate:NADP+ oxidoreductase (EC 1.1.1.86), encoded by ABNIH23_RS37730. MetaNetX MNXR83171.
- (S)-2-Aceto-2-hydroxybutanoate + H+ + NADPH <=> (R)-2,3-Dihydroxy-3-methylpentanoate + NADP+ in the cytosol. ketol-acid reductoisomerase (2-Acetolactate) (EC 1.1.1.86), encoded by 1094487.3.3475.peg.
- (R)-2,3-Dihydroxy-3-methylpentanoate => 3-methyl-2-oxopentanoate + H2O in the cytosol. Dihydroxy-acid dehydratase (2,3-dihydroxy-3-methylpentanoate) (EC 4.2.1.9), encoded by 1094487.3.1397.peg. MetaNetX MNXR79704.
- H+ + Pyruvate + Thiamine diphosphate => CO2 + Hydroxy ethyl Thiamin diphosphate in the cytosol. pyruvatethiamin diphosphate acetaldehydetransferase (EC 2.2.1.6), encoded by ABNIH23_RS20475 or (ABNIH23_RS37735 and ABNIH23_RS37740) or ABNIH23_RS23195. MetaNetX MNXR73600.
- (S)-2-Acetolactate + Thiamine diphosphate <=> Hydroxy ethyl Thiamin diphosphate + Pyruvate in the cytosol. 2-Acetolactate pyruvate-lyase (carboxylating) (EC 2.2.1.6), encoded by 1094487.3.3476_7.peg or 1094487.3.3477_6.peg. MetaNetX MNXR70454.
- S-Acetyldihydrolipoamide + Thiamine diphosphate => Hydroxy ethyl Thiamin diphosphate + lipoamide in the cytosol. Lipoamide synthase (EC 1.2.4.1), encoded by ABNIH23_RS23195. MetaNetX MNXR79609.
- 3-Carboxy-2-hydroxy-4-methylpentanoate + NAD+ <=> 3-Carboxy-4-methyl-2-oxopentanoate + H+ + NADH in the cytosol. 3-isopropylmalate dehydrogenase (EC 1.1.1.85), encoded by 1094487.3.806.peg. MetaNetX MNXR3132.
- 3-Carboxy-4-methyl-2-oxopentanoate + H+ => 4-methyl-2-oxopentanoate + CO2 in the cytosol. 2-Oxo-4-methyl-3-carboxypentanoate decarboxylation (EC 1.1.1.85), no gene assigned. MetaNetX MNXR3962.
- 3-Carboxy-2-hydroxy-4-methylpentanoate <=> 2-Isopropylmaleate + H2O in the cytosol. 3-isopropylmalate dehydratase (EC 4.2.1.33), encoded by 1094487.3.803_15.peg or 1094487.3.804_16.peg. MetaNetX MNXR3134.
- 2-Isopropylmaleate + H2O <=> 3-Carboxy-3-hydroxy-4-methylpentanoate in the cytosol. 2-isopropylmalate hydratase (EC 4.2.1.33), encoded by 1094487.3.803_15.peg or 1094487.3.804_16.peg. MetaNetX MNXR3133.
- (R)-2,3-Dihydroxy-3-methylbutanoate + NADP+ <=> (S)-2-Acetolactate + H+ + NADPH in the cytosol. ketol-acid reductoisomerase (2,3-dihydroxy-3-methylbutanoate) (EC 1.1.1.86), encoded by 1094487.3.3475.peg. MetaNetX MNXR69294.
- (S)-2-Acetolactate <=> 2-Oxo-3-hydroxyisovalerate in the cytosol. (S)-2-Acetolactate isomerase (EC 5.4.99.3, 1.1.1.86), encoded by 1094487.3.3475.peg. MetaNetX MNXR74397.
- (R)-2,3-Dihydroxy-3-methylbutanoate + NADP+ <=> 2-Oxo-3-hydroxyisovalerate + H+ + NADPH in the cytosol. ketol-acid reductoisomerase (2,3-dihydroxy-3-methylbutanoate) (EC 1.1.1.86), encoded by 1094487.3.3475.peg. MetaNetX MNXR74267.
- 2-methylacetoacetyl-CoA(4-) + CoA => Acetyl-CoA + Propanoyl-CoA in the cytosol. 2-Methylacetyl-CoA thiolase (EC 2.3.1.16), encoded by ABNIH23_RS38425 or ABNIH23_RS26610 or ABNIH23_RS29315 or ABNIH23_RS26565 or ABNIH23_RS37665. MetaNetX MNXR342.
- CoA + 3-oxopropanoate + NAD+ => Acetyl-CoA + CO2 + NADH in the cytosol. methylmalonate-semialdehyde dehydrogenase (malonic semialdehyde) (EC 1.2.1.27), encoded by ABNIH23_RS30575 or ABNIH23_RS28215 or ABNIH23_RS31300. MetaNetX MNXR3607.
- Acetoacetate + Succinyl-CoA => Acetoacetyl-CoA + Succinate in the cytosol. 3-oxoacid CoA-transferase (Succinyl-CoA: acetoacetate) (EC 2.8.3.5), no gene assigned.

Genes: ABNIH23_RS37730, ABNIH23_RS31905, ABNIH23_RS31325, ABNIH23_RS27510, 1094487.3.3265.peg, 1094487.3.3476_7.peg, 1094487.3.3477_6.peg, ABNIH23_RS20475, ABNIH23_RS37735, ABNIH23_RS37740, ABNIH23_RS23195, ABNIH23_RS28765, ABNIH23_RS25515, ABNIH23_RS34185, ABNIH23_RS24300, ABNIH23_RS37130, ABNIH23_RS22570, ABNIH23_RS31315, ABNIH23_RS26390, ABNIH23_RS26830, ABNIH23_RS26335, ABNIH23_RS34110, 1094487.3.3475.peg, 1094487.3.1397.peg, ABNIH23_RS31305, ABNIH23_RS38430, ABNIH23_RS29695, ABNIH23_RS26350, ABNIH23_RS26560, ABNIH23_RS26825, 1094487.3.1122_18.peg, 1094487.3.806.peg, 1094487.3.803_15.peg, 1094487.3.804_16.peg, ABNIH23_RS38425, ABNIH23_RS26610, ABNIH23_RS29315, ABNIH23_RS26565, ABNIH23_RS37665, ABNIH23_RS34125, ABNIH23_RS34115, ABNIH23_RS34120, ABNIH23_RS28215, ABNIH23_RS30575, ABNIH23_RS31300

Subsystem: Valine, leucine, and isoleucine metabolism